Enterobacter-Hormaechei (paromita98/RECONSTRUCTION-OF-GENOME-SCALE-METABOLIC-MODEL): C20 prostanoid biosynthesis
Organism: Enterobacter hormaechei
4 reactions and 2 genes.

1. (5Z,13E)-(15S)-9alpha,11alpha,15-trihydroxyprosta-5,13-dienoate:NADP+ 11-oxidoreductase, EC 1.1.1.188
   NADP + PGF2a <=> H+ + NADPH + Prostaglandin D2  (cytosol)
   Genes: NZ_CP035385_1_48093_47128
   KEGG R02684; MetaNetX MNXR107666

2. 11-epi-Prostaglandin F2alpha:NADP+ 11-oxidoreductase, EC 1.1.1.188
   NADP + 11-epi-PGF2a <=> H+ + NADPH + Prostaglandin D2  (cytosol)
   Genes: NZ_CP035385_1_48093_47128
   KEGG R02799; MetaNetX MNXR107731

3. (5Z)-(15S)-11alpha-hydroxy-9,15-dioxoprostanoate:NAD+ delta13-oxidoreductase, EC 1.3.1.48
   H+ + NADH + (5Z,13E)-11alpha-Hydroxy-9,15-dioxoprost-13-enoate => NAD + (5Z)-(15S)-11alpha-Hydroxy-9,15-dioxoprostanoate  (cytosol)
   Genes: NZ_CP035385_1_2473194_2472178
   KEGG R04556; MetaNetX MNXR108964

4. (5Z)-(15S)-11alpha-hydroxy-9,15-dioxoprostanoate:NADP+ delta13-oxidoreductase, EC 1.3.1.48
   H+ + NADPH + (5Z,13E)-11alpha-Hydroxy-9,15-dioxoprost-13-enoate => NADP + (5Z)-(15S)-11alpha-Hydroxy-9,15-dioxoprostanoate  (cytosol)
   Genes: NZ_CP035385_1_2473194_2472178
   KEGG R04557; MetaNetX MNXR108965

Genes: NZ_CP035385_1_48093_47128, NZ_CP035385_1_2473194_2472178